One subsystem of AGORA2 Salmonella enterica subsp enterica serovar Typhimurium str STm9, a genome-scale metabolic model of Salmonella enterica subsp enterica serovar Typhimurium str STm9, version 2.01: 18 reactions and 29 genes.

reaction | equation | compartment | EC | gene rule | PMID
L-aspartate oxidase | L-aspartate + Fumarate => H+ + Iminoaspartate + Succinate | cytosol | 1.4.3.16 | - | -
quinolinate synthase | Dihydroxyacetone phosphate + Iminoaspartate => 2 H2O + phosphate + quinolinate(2-) | cytosol | 4.1.99.- | 1218149.3.732.peg | -
Nicotinate-Nucleotide Diphosphorylase (Carboxylating) | 2 H+ + 5-Phospho-alpha-D-ribose 1-diphosphate + quinolinate(2-) => CO2 + Nicotinate D-ribonucleotide + Diphosphate | cytosol | 2.4.2.19 | 1218149.3.97.peg | -
Nicotinate-Nucleotide Adenylyltransferase | ATP + H+ + Nicotinate D-ribonucleotide => Deamino-NAD+ + Diphosphate | cytosol | 2.7.7.1, 2.7.7.18 | 1218149.3.626.peg | -
NAD synthase (nh3) | ATP + Deamino-NAD+ + Ammonium => AMP + H+ + NAD+ + Diphosphate | cytosol | 6.3.1.5, 6.3.5.1 | 1218149.3.1218.peg | -
NAD Synthase (Glutamine-Hydrolysing) | ATP + Deamino-NAD+ + L-glutamine + H2O => AMP + L-glutamate + H+ + NAD+ + Diphosphate | cytosol | 6.3.5.1 | WP_000970045.1 | -
Nicotinate-nucleotide dimethylbenzimidazole phosphoribosyltransferase | 5,6-Dimethylbenzimidazole + Nicotinate D-ribonucleotide => N1-(5-Phospho-alpha-D-ribosyl)-5,6-dimethylbenzimidazole + H+ + Nicotinate | cytosol | 2.4.2.21 | B577_RS48260 or WP_001193983.1 | -
NAPRTase | H+ + Nicotinate + 5-Phospho-alpha-D-ribose 1-diphosphate => Nicotinate D-ribonucleotide + Diphosphate | cytosol | 2.4.2.11 | WP_000191399.1 or B577_RS49315 | -
Nicotinate D-Ribonucleotide Phosphohydrolase | H2O + Nicotinate D-ribonucleotide => Nicotinate D-ribonucleoside + phosphate | cytosol | 3.1.3.-, 3.1.3.5 | B577_RS36185 or B577_RS33885 or B577_RS34355 | -
nucleotide phosphatase | H+ + Nicotinate + alpha-D-Ribose 1-phosphate <=> Nicotinate D-ribonucleoside + phosphate | cytosol | 2.4.2.1 | B577_RS33575 or (WP_000224870.1 or WP_001119761.1) | -
L-aspartate oxidase | L-aspartate + O2 => Hydrogen peroxide + H+ + Iminoaspartate | cytosol | 1.4.3.16 | 1218149.3.2669.peg or 1218149.3.2670.peg | -
NAD Kinase | ATP + NAD+ => ADP + H+ + NADP+ | cytosol | 2.7.1.23 | B577_RS45625 or B577_RS51985 | -
NAD kinase (dTTP) | dTTP + NAD+ => dTDP + H+ + NADP+ | cytosol | 2.7.1.23 | B577_RS45625 or B577_RS51985 | -
nicotinamide-nucleotide adenylyltransferase | ATP + H+ + NMN => NAD+ + Diphosphate | cytosol | 2.7.7.1, 2.7.7.18 | B577_RS33625 or WP_001250067.1 or B577_RS35445 | -
NMN phosphatase | ADP + H+ + NMN => ATP + N-Ribosylnicotinamide | cytosol | 3.1.3.2 | B577_RS33625 or B577_RS33935 | -
Purine-Nucleoside Phosphorylase | phosphate + N-Ribosylnicotinamide <=> H+ + Nicotinamide + alpha-D-Ribose 1-phosphate | cytosol | 2.4.2.-, 2.4.2.1 | B577_RS33575 or (WP_001119761.1 or WP_000224870.1) | -
nicotinamidase | H2O + Nicotinamide => Nicotinate + Ammonium | cytosol | 3.5.1.19 | B577_RS29905 | -
NAD(P) transhydrogenase (B-specific) | NAD+ + NADPH <=> NADH + NADP+ | cytosol | 1.6.1.1 | (B577_RS34255 or WP_001120789.1) or B577_RS30800 or (B577_RS30805 or WP_000014056.1) | -

Genes: 1218149.3.2669.peg, 1218149.3.2670.peg, B577_RS45625, B577_RS51985, 1218149.3.1218.peg, WP_000970045.1, WP_000191399.1, B577_RS49315, B577_RS33625, WP_001250067.1, B577_RS35445, B577_RS33935, B577_RS29905, 1218149.3.626.peg, B577_RS48260, WP_001193983.1, 1218149.3.97.peg, B577_RS33575, WP_000224870.1, WP_001119761.1, B577_RS36185, B577_RS33885, B577_RS34355, 1218149.3.732.peg, B577_RS34255, WP_001120789.1, B577_RS30800, B577_RS30805, WP_000014056.1

Subsystem: NAD metabolism